887899.3 (emmamglass/ProbioticsAndWomensHealth): Exchange and demand reactions
Organism: Mobiluncus holmesii ATCC 35242
52 reactions.

Boundary reactions, extracellular, both ways: L-Methionine; Folate; Thiamin; L-Proline; L-Cysteine; Ca2+; L-Tyrosine; Trithionate; Oxaloacetate; Cl-; L-Phenylalanine; Orotate; L-Tryptophan; Na+; Nitrate; Riboflavin; Mg; L-Valine; BIOT; Co2+; Phosphate; L-Leucine; Pyridoxol; D-Ribose; Adenosine; PAN; Citrate; Tetrathionate; K+; Fe2+; Mn2+; H2O; H+; Sulfite; methymenaquinol 7; D-mannose-6-phosphate; Nitrite; Menaquinol 8; L-Alanine; L-Arginine; L-Asparagine; L-Aspartate; L-Glutamine; L-Glutamate; Glycine; L-Histidine; L-Isoleucine; L-Lysine; L-Serine; L-Threonine; D-Glucose.
Boundary reactions, cytosol, leaves the system: Biomass.